One subsystem of 28188.12 (emmamglass/ProbioticsAndWomensHealth), a genome-scale metabolic model of Capnocytophaga canimorsus: 5 reactions and 17 genes.
The model file names no subsystems; reactions are grouped by the subsystem or pathway that their identifiers have in BiGG, VMH, KEGG or MetaCyc, so a group may be only a fragment of its pathway.
Gene identifiers with a prefix, such as anc:GBB76_10480, appear to be sequence matches in KEGG and can belong to other species.

- Selenate + ATP <-> PPi + Adenylylselenate in the cytosol. ATP:selenate adenylyltransferase (EC 2.7.7.4), encoded by anc:GBB76_10480 or ctyk:CTK_C12920 or fer:FNB15_04195 or ccm:Ccan_07560 or gbm:Gbem_1629 or ccm:Ccan_09130 or gba:J421_6045 or apai:APAC_2597 or bic:LMTR13_03575.
- Selenite + 3 NADPH + 4 H+ <-> Selenide + 3 H2O + 3 NADP in the cytosol. Hydrogen selenide:NADP+ oxidoreductase (EC 1.8.1.-, 1.8.1.9), encoded by tfa:BW733_11380 or git:C6V83_10585 or mye:AB431_13555 or ccm:Ccan_04190 or ccm:Ccan_01690.
- Methylselenic acid + 2 NADPH + 3 H+ <-> Methaneselenol + 2 H2O + 2 NADP in the cytosol. methaneselenol:NADP+ oxidoreductase (EC 1.8.1.9), encoded by tfa:BW733_11380 or git:C6V83_10585 or mye:AB431_13555 or ccm:Ccan_04190 or ccm:Ccan_01690.
- H2O + Selenocystathionine <-> NH3 + Pyruvate + Selenohomocysteine in the cytosol. Selenocystathionine L-homocysteine-lyase (deaminating) (EC 4.4.1.8), encoded by ccm:Ccan_08860.
- 5-Methyltetrahydropteroyltri-L-glutamate + Selenohomocysteine <-> Tetrahydropteroyltri-L-glutamate + Selenomethionine in the cytosol. 5-methyltetrahydropteroyltri-L-glutamate:L-selenohomocysteine Se-methyltransferase (EC 2.1.1.13, 2.1.1.14), encoded by daa:AKL17_2636 or csto:CGC58_08425.

Subsystem: Selenocompound metabolism